AGORA2 Helicobacter pylori R32b: Tyrosine metabolism
Organism: Helicobacter pylori R32b
5 reactions and 5 genes.
Reactions are grouped by the subsystem they have in other AGORA2 strains.

1. 3, 4-Dihydroxyphenylethyleneglycol:NAD+ Oxidoreductase (34DHOXPEGOX), EC 1.1.1.1
   3,4-Dihydroxymandelaldehyde + H+ + NADH ⇌ 3,4-Dihydroxyphenylethyleneglycol + NAD+  (cytoplasm)
   Genes: OUG_RS07475

2. Arogenate dehydrogenase (NAD+) (L_AROND), EC 1.3.1.43
   L-Arogenate + NAD+ ⇌ CO2 + NADH + L-tyrosine  (cytoplasm)
   Genes: 1145112.3.1459_24.peg

3. Tyrosine Transaminase (TYRTA), EC 2.6.1.1, 2.6.1.5, 2.6.1.57, 2.6.1.9
   2-Oxoglutarate + L-tyrosine ⇌ 3-(4-hydroxyphenyl)pyruvate + L-glutamate  (cytoplasm)
   Genes: 1145112.3.437_10_21.peg

4. prephenate dehydrogenase (PPND), EC 1.3.1.12
   NAD+ + Prephenate → 3-(4-hydroxyphenyl)pyruvate + CO2 + NADH  (cytoplasm)
   Genes: 1145112.3.1459_24.peg

5. PrephenateNADP+ oxidoreductase(decarboxylating) (PPND2), EC 1.3.1.13
   NADP+ + Prephenate → 3-(4-hydroxyphenyl)pyruvate + CO2 + NADPH  (cytoplasm)
   Genes: OUG_RS09265 or WP_001912775.1

Genes: OUG_RS07475, 1145112.3.1459_24.peg, OUG_RS09265, WP_001912775.1, 1145112.3.437_10_21.peg